AGORA2 Salmonella enterica subsp enterica serovar Choleraesuis str: Drug metabolism
Organism: Salmonella enterica subsp enterica serovar Choleraesuis str
11 reactions and 2 genes.

1. 5-aminosalicylic acid acetylation (AC5ASAc)
   5-Aminosalicylic Acid (Mesalamine) + Acetyl-CoA => N-Acetyl-5-Aminosalicylic Acid + Coenzyme A  (cytosol)
   Genes: 321314.9.1968_48.peg

2. Chloramphenicol Microbiota nitroreduction, periplasmatic (CAP_NRepp)
   Chloramphenicol [periplasm] + proton [cytosol] + Nicotinamide adenine dinucleotide phosphate - reduced [cytosol] <=> Water [cytosol] + Nicotinamide adenine dinucleotide phosphate [cytosol] + Nitrosochloramphenicol [periplasm]

3. Cytochrome Cbb3 oxidase (Ubiquinol), periplasmatic (CCOuqpp)
   4 proton [cytosol] + 0.5 O2 [cytosol] + Ubiquinol-8 [cytosol] => Water [cytosol] + 4 proton [periplasm] + Ubiquinone-8 [cytosol]

4. Clonazepam Microbiota nitroreduction, periplasmatic (CZP_NRepp)
   Clonazepam [periplasm] + 3 proton [cytosol] + 3 Nicotinamide adenine dinucleotide phosphate - reduced [cytosol] <=> 7-Aminoclonazepam [periplasm] + 2 Water [cytosol] + 3 Nicotinamide adenine dinucleotide phosphate [cytosol]

5. Cytosine Deaminase (5-Fluorocytosine) (FCSND)
   5-Fluorocytosine + Water + proton => 5-Fluorouracil + Ammonium  (cytosol)
   Genes: 321314.9.3818.peg

6. H+/K+ Gastric/Non-Gastric P-ATPase And ABC ATPase, periplasmatic (HKtpp), EC 3.6.3.10, 3.6.3.12
   ATP [cytosol] + Water [cytosol] + potassium [periplasm] => ADP [cytosol] + proton [periplasm] + potassium [cytosol] + hydrogenphosphate [cytosol]

7. 5-aminosalicylic acid acetylation (ISNZDAc)
   Acetyl-CoA + Isoniazid <=> N-Acetylisoniazid + Coenzyme A  (cytosol)
   Genes: 321314.9.1968_48.peg

8. Nitrazepam Microbiota nitroreduction, periplasmatic (NZP_NRepp)
   3 proton [periplasm] + 3 Nicotinamide adenine dinucleotide phosphate - reduced [cytosol] + Nitrazepam, Benzalin, Neozepam [periplasm] <=> 7-Amino Nitrozepam [periplasm] + 2 Water [periplasm] + 3 Nicotinamide adenine dinucleotide phosphate [cytosol]

9. Selenate reductase (2-demethylmenaquinone), periplasmatic (SELRdmqpp)
   2-Demethylmenaquinol 8 [cytosol] + selenate [periplasm] => 2-Demethylmenaquinone 8 [cytosol] + Water [periplasm] + selenite [periplasm]

10. Selenate reductase (Menaquinol), periplasmatic (SELRmqpp)
   Menaquinol 8 [cytosol] + selenate [periplasm] => Water [periplasm] + Menaquinone 8 [cytosol] + selenite [periplasm]

11. NAD(P) transhydrogenase, periplasmatic (THD2pp), EC 1.6.1.1
   2 proton [periplasm] + Nicotinamide adenine dinucleotide - reduced [cytosol] + Nicotinamide adenine dinucleotide phosphate [cytosol] => 2 proton [cytosol] + Nicotinamide adenine dinucleotide [cytosol] + Nicotinamide adenine dinucleotide phosphate - reduced [cytosol]

Genes: 321314.9.1968_48.peg, 321314.9.3818.peg